EMBL GEMs Brevundimonas subvibrioides ATCC 15264: Glycerophospholipid metabolism
Organism: Brevundimonas subvibrioides ATCC 15264
105 reactions and 13 genes.
The model file names no subsystems; reactions are grouped by the subsystem or pathway that their identifiers have in BiGG, VMH, KEGG or MetaCyc, so a group may be only a fragment of its pathway.

reaction | equation | compartment | EC | gene rule | PMID
Acyl-(acyl carrier protein):phosphate acyltransferase (C12:0) | Dodecanoyl-ACP (n-C12:0ACP) + H+ + Phosphate → Acyl carrier protein + Dodecanoly-phosphate (n-C12:0) | cytosol | - | WP_013269308.1 | -
Acyl-phosphate:glycerol-3-phosphate acyltransferase (C12:0) | Dodecanoly-phosphate (n-C12:0) + Glycerol 3-phosphate → 1-dodecanoyl-sn-glycerol 3-phosphate + H+ + Phosphate | cytosol | - | WP_013269243.1 | -
1-tetradecanoyl-sn-glycerol 3-phosphate O-acyltransferase (n-C12:0) | 1-dodecanoyl-sn-glycerol 3-phosphate + Dodecanoyl-ACP (n-C12:0ACP) → Acyl carrier protein + 1,2-didodecanoyl-sn-glycerol 3-phosphate | cytosol | 2.3.1.51 | WP_083777610.1 | -
CDP-diacylglycerol synthetase (n-C12:0) | CTP + H+ + 1,2-didodecanoyl-sn-glycerol 3-phosphate → CDP-1,2-didodecanoylglycerol + Diphosphate | cytosol | 2.7.7.41 | WP_013269904.1 | -
Phosphatidylglycerol synthase (n-C12:0) | CDP-1,2-didodecanoylglycerol + Glycerol 3-phosphate → CMP + H+ + Phosphatidylglycerophosphate (didodecanoyl, n-C12:0) | cytosol | 2.7.8.5 | WP_013268501.1 | -
Acyl-(acyl carrier protein):phosphate acyltransferase (C14:0) | H+ + Myristoyl-ACP (n-C14:0ACP) + Phosphate → Acyl carrier protein + Tetradecanoyl-phosphate (n-C14:0) | cytosol | - | WP_013269308.1 | -
Acyl-phosphate:glycerol-3-phosphate acyltransferase (C14:0) | Glycerol 3-phosphate + Tetradecanoyl-phosphate (n-C14:0) → 1-tetradecanoyl-sn-glycerol 3-phosphate + H+ + Phosphate | cytosol | - | WP_013269243.1 | -
1-tetradecanoyl-sn-glycerol 3-phosphate O-acyltransferase (n-C14:0) | 1-tetradecanoyl-sn-glycerol 3-phosphate + Myristoyl-ACP (n-C14:0ACP) → Acyl carrier protein + 1,2-ditetradecanoyl-sn-glycerol 3-phosphate | cytosol | 2.3.1.51 | WP_083777610.1 | -
CDP-diacylglycerol synthetase (n-C14:0) | CTP + H+ + 1,2-ditetradecanoyl-sn-glycerol 3-phosphate → CDP-1,2-ditetradecanoylglycerol + Diphosphate | cytosol | 2.7.7.41 | WP_013269904.1 | -
Phosphatidylglycerol synthase (n-C14:0) | CDP-1,2-ditetradecanoylglycerol + Glycerol 3-phosphate → CMP + H+ + Phosphatidylglycerophosphate (ditetradecanoyl, n-C14:0) | cytosol | - | WP_013268501.1 | -
Acyl-(acyl carrier protein):phosphate acyltransferase (C14:1) | H+ + Phosphate + Cis-tetradec-7-enoyl-[acyl-carrier protein] (n-C14:1) → Acyl carrier protein + Tetradecanoyl-phosphate (n-C14:1) | cytosol | - | WP_013269308.1 | -
Acyl-phosphate:glycerol-3-phosphate acyltransferase (C14:1) | Glycerol 3-phosphate + Tetradecanoyl-phosphate (n-C14:1) → 1-tetradec-7-enoyl-sn-glycerol 3-phosphate + H+ + Phosphate | cytosol | - | WP_013269243.1 | -
1-tetradec-7-enoyl-sn-glycerol 3-phosphate O-acyltransferase (n-C14:1) | 1-tetradec-7-enoyl-sn-glycerol 3-phosphate + Cis-tetradec-7-enoyl-[acyl-carrier protein] (n-C14:1) → Acyl carrier protein + 1,2-ditetradec-7-enoyl-sn-glycerol 3-phosphate | cytosol | 2.3.1.51 | WP_083777610.1 | -
CDP-diacylglycerol synthetase (n-C14:1) | CTP + H+ + 1,2-ditetradec-7-enoyl-sn-glycerol 3-phosphate → CDP-1,2-ditetradec-7-enoylglycerol + Diphosphate | cytosol | 2.7.7.41 | WP_013269904.1 | -
Phosphatidylglycerol synthase (n-C14:1) | CDP-1,2-ditetradec-7-enoylglycerol + Glycerol 3-phosphate → CMP + H+ + Phosphatidylglycerophosphate (ditetradec-7-enoyl, n-C14:1) | cytosol | - | WP_013268501.1 | -
Acyl-(acyl carrier protein):phosphate acyltransferase (C16:0) | H+ + Palmitoyl-ACP (n-C16:0ACP) + Phosphate → Acyl carrier protein + Hexadecanoyl-phosphate (n-C16:0) | cytosol | - | WP_013269308.1 | -
Acyl-phosphate:glycerol-3-phosphate acyltransferase (C16:0) | Glycerol 3-phosphate + Hexadecanoyl-phosphate (n-C16:0) → 1-hexadecanoyl-sn-glycerol 3-phosphate + H+ + Phosphate | cytosol | - | WP_013269243.1 | -
1-hexadecanoyl-sn-glycerol 3-phosphate O-acyltransferase (n-C16:0) | 1-hexadecanoyl-sn-glycerol 3-phosphate + Palmitoyl-ACP (n-C16:0ACP) → Acyl carrier protein + 1,2-dihexadecanoyl-sn-glycerol 3-phosphate | cytosol | 2.3.1.51 | WP_083777610.1 | -
CDP-diacylglycerol synthetase (n-C16:0) | CTP + H+ + 1,2-dihexadecanoyl-sn-glycerol 3-phosphate → CDP-1,2-dihexadecanoylglycerol + Diphosphate | cytosol | 2.7.7.41 | WP_013269904.1 | -
Phosphatidylglycerol synthase (n-C16:0) | CDP-1,2-dihexadecanoylglycerol + Glycerol 3-phosphate → CMP + H+ + Phosphatidylglycerophosphate (dihexadecanoyl, n-C16:0) | cytosol | 2.7.8.5 | WP_013268501.1 | -
Phosphatidylserine syntase (n-C16:0) | CDP-1,2-dihexadecanoylglycerol + L-Serine → CMP + H+ + Phosphatidylserine (dihexadecanoyl, n-C16:0) | cytosol | 2.7.8.8 | - | -
Phosphatidylserine decarboxylase (n-C16:0) | H+ + Phosphatidylserine (dihexadecanoyl, n-C16:0) → CO2 + Phosphatidylethanolamine (dihexadecanoyl, n-C16:0) | cytosol | 4.1.1.65 | - | -
Acyl-(acyl carrier protein):phosphate acyltransferase (C16:1) | H+ + Cis-hexadec-9-enoyl-[acyl-carrier protein] (n-C16:1) + Phosphate → Acyl carrier protein + Hexadecanoyl-phosphate (n-C16:1) | cytosol | - | WP_013269308.1 | -
Acyl-phosphate:glycerol-3-phosphate acyltransferase (C16:1) | Glycerol 3-phosphate + Hexadecanoyl-phosphate (n-C16:1) → 1-hexadec-9-enoyl-sn-glycerol 3-phosphate + H+ + Phosphate | cytosol | - | WP_013269243.1 | -
1-hexadec-7-enoyl-sn-glycerol 3-phosphate O-acyltransferase (n-C16:1) | 1-hexadec-9-enoyl-sn-glycerol 3-phosphate + Cis-hexadec-9-enoyl-[acyl-carrier protein] (n-C16:1) → Acyl carrier protein + 1,2-dihexadec-9-enoyl-sn-glycerol 3-phosphate | cytosol | 2.3.1.51 | WP_083777610.1 | -
CDP-diacylglycerol synthetase (n-C16:1) | CTP + H+ + 1,2-dihexadec-9-enoyl-sn-glycerol 3-phosphate → CDP-1,2-dihexadec-9-enoylglycerol + Diphosphate | cytosol | 2.7.7.41 | WP_013269904.1 | -
Phosphatidylglycerol synthase (n-C16:1) | CDP-1,2-dihexadec-9-enoylglycerol + Glycerol 3-phosphate → CMP + H+ + Phosphatidylglycerophosphate (dihexadec-9-enoyl, n-C16:1) | cytosol | 2.7.8.5 | WP_013268501.1 | -
Acyl-(acyl carrier protein):phosphate acyltransferase (C18:0) | H+ + Octadecanoyl-ACP (n-C18:0ACP) + Phosphate → Acyl carrier protein + Octadecanoyl-phosphate (n-C18:0) | cytosol | - | WP_013269308.1 | -
Acyl-phosphate:glycerol-3-phosphate acyltransferase (C18:0) | Glycerol 3-phosphate + Octadecanoyl-phosphate (n-C18:0) → 1-octadecanoyl-sn-glycerol 3-phosphate + H+ + Phosphate | cytosol | - | WP_013269243.1 | -
1-octadecanoyl-sn-glycerol 3-phosphate O-acyltransferase (n-C18:0) | 1-octadecanoyl-sn-glycerol 3-phosphate + Octadecanoyl-ACP (n-C18:0ACP) → Acyl carrier protein + 1,2-dioctadecanoyl-sn-glycerol 3-phosphate | cytosol | 2.3.1.51 | WP_083777610.1 | -
CDP-diacylglycerol synthetase (n-C18:0) | CTP + H+ + 1,2-dioctadecanoyl-sn-glycerol 3-phosphate → CDP-1,2-dioctadecanoylglycerol + Diphosphate | cytosol | 2.7.7.41 | WP_013269904.1 | -
Phosphatidylglycerol synthase (n-C18:0) | CDP-1,2-dioctadecanoylglycerol + Glycerol 3-phosphate → CMP + H+ + Phosphatidylglycerophosphate (dioctadecanoyl, n-C18:0) | cytosol | 2.7.8.5 | WP_013268501.1 | -
Phosphatidylserine syntase (n-C18:0) | CDP-1,2-dioctadecanoylglycerol + L-Serine → CMP + H+ + Phosphatidylserine (dioctadecanoyl, n-C18:0) | cytosol | 2.7.8.8 | - | -
Phosphatidylserine decarboxylase (n-C18:0) | H+ + Phosphatidylserine (dioctadecanoyl, n-C18:0) → CO2 + Phosphatidylethanolamine (dioctadecanoyl, n-C18:0) | cytosol | 4.1.1.65 | - | -
Acyl-(acyl carrier protein):phosphate acyltransferase (C18:1) | H+ + Cis-octadec-11-enoyl-[acyl-carrier protein] (n-C18:1) + Phosphate → Acyl carrier protein + Octadecanoyl-phosphate (n-C18:1) | cytosol | - | WP_013269308.1 | -
Acyl-phosphate:glycerol-3-phosphate acyltransferase (C18:1) | Glycerol 3-phosphate + Octadecanoyl-phosphate (n-C18:1) → 1-octadec-11-enoyl-sn-glycerol 3-phosphate + H+ + Phosphate | cytosol | - | WP_013269243.1 | -
1-octadec-7-enoyl-sn-glycerol 3-phosphate O-acyltransferase (n-C18:1) | 1-octadec-11-enoyl-sn-glycerol 3-phosphate + Cis-octadec-11-enoyl-[acyl-carrier protein] (n-C18:1) → Acyl carrier protein + 1,2-dioctadec-11-enoyl-sn-glycerol 3-phosphate | cytosol | 2.3.1.51 | WP_083777610.1 | -
CDP-diacylglycerol synthetase (n-C18:1) | CTP + H+ + 1,2-dioctadec-11-enoyl-sn-glycerol 3-phosphate → CDP-1,2-dioctadec-11-enoylglycerol + Diphosphate | cytosol | 2.7.7.41 | WP_013269904.1 | -
Phosphatidylglycerol synthase (n-C18:1) | CDP-1,2-dioctadec-11-enoylglycerol + Glycerol 3-phosphate → CMP + H+ + Phosphatidylglycerophosphate (dioctadec-11-enoyl, n-C18:1) | cytosol | 2.7.8.5 | WP_013268501.1 | -
Lysophospholipase L2 (2-acylglycerophosphotidate, n-C14:1) | 2-tetradec-7-enoyl-sn-glycerol 3-phosphate + H2O → Glycerol 3-phosphate + 2 H+ + Tetradecenoate (n-C14:1) | cytosol | 3.1.1.5 | - | -
Glycerol-3-phosphate acyltransferase (C16:0) | Glycerol 3-phosphate + Palmitoyl-ACP (n-C16:0ACP) → 1-hexadecanoyl-sn-glycerol 3-phosphate + Acyl carrier protein | cytosol | 2.3.1.15 | WP_013269891.1 | -
Glycerol-3-phosphate acyltransferase (C16:1) | Glycerol 3-phosphate + Cis-hexadec-9-enoyl-[acyl-carrier protein] (n-C16:1) → 1-hexadec-9-enoyl-sn-glycerol 3-phosphate + Acyl carrier protein | cytosol | 2.3.1.15 | WP_013269891.1 | -
Glycerol-3-phosphate acyltransferase (C18:0) | Glycerol 3-phosphate + Octadecanoyl-ACP (n-C18:0ACP) → 1-octadecanoyl-sn-glycerol 3-phosphate + Acyl carrier protein | cytosol | 2.3.1.15 | WP_013269891.1 | -
Glycerol-3-phosphate acyltransferase (C18:1) | Glycerol 3-phosphate + Cis-octadec-11-enoyl-[acyl-carrier protein] (n-C18:1) → 1-octadec-11-enoyl-sn-glycerol 3-phosphate + Acyl carrier protein | cytosol | 2.3.1.15 | WP_013269891.1 | -
Glycerol-3-phosphate dehydrogenase (NAD) | Glycerol 3-phosphate + NAD+ ⇌ Dihydroxyacetone phosphate + H+ + NADH | cytosol | 1.1.1.94 | WP_013267829.1 or WP_013269772.1 | -
Glycerol-3-phosphate dehydrogenase (NADP) | Dihydroxyacetone phosphate + H+ + NADPH → Glycerol 3-phosphate + NADP+ | cytosol | 1.1.1.94 | WP_013267829.1 | -
2-acyl-glycerophospho-ethanolamine acyltransferase (n-C14:1) | 2-Acyl-sn-glycero-3-phosphoethanolamine (n-C14:1) + ATP + Tetradecenoate (n-C14:1) → AMP + Phosphatidylethanolamine (ditetradec-7-enoyl, n-C14:1) + Diphosphate | cytosol | - | WP_013269775.1 | -
2-acyl-glycerophospho-glycerol acyltransferase (n-C14:1) | 2-Acyl-sn-glycero-3-phosphoglycerol (n-C14:1) + ATP + Tetradecenoate (n-C14:1) → AMP + Phosphatidylglycerol (ditetradec-7-enoyl, n-C14:1) + Diphosphate | cytosol | - | WP_013269775.1 | -
Lysophospholipase L2 (2-acylglycerophosphoethanolamine, n-C16:0) | 2-Acyl-sn-glycero-3-phosphoethanolamine (n-C16:0) + H2O → Sn-Glycero-3-phosphoethanolamine + H+ + Hexadecanoate (n-C16:0) | cytosol | 3.1.1.5 | WP_013267761.1 | -
Glycerophosphodiester phosphodiesterase (Glycerophosphoethanolamine) | Sn-Glycero-3-phosphoethanolamine + H2O → Ethanolamine + Glycerol 3-phosphate + H+ | cytosol | 3.1.4.46 | WP_013268835.1 or WP_013269244.1 | -
2-acyl-glycerophospho-ethanolamine acyltransferase (n-C16:0) | 2-Acyl-sn-glycero-3-phosphoethanolamine (n-C16:0) + ATP + Hexadecanoate (n-C16:0) → AMP + Phosphatidylethanolamine (dihexadecanoyl, n-C16:0) + Diphosphate | cytosol | 2.3.1.40 | WP_013269775.1 | -
2-acyl-glycerophospho-glycerol acyltransferase (n-C16:0) | 2-Acyl-sn-glycero-3-phosphoglycerol (n-C16:0) + ATP + Hexadecanoate (n-C16:0) → AMP + Phosphatidylglycerol (dihexadecanoyl, n-C16:0) + Diphosphate | cytosol | - | WP_013269775.1 | -
Lysophospholipase L2 (2-acylglycerophosphoethanolamine, n-C18:0) | 2-Acyl-sn-glycero-3-phosphoethanolamine (n-C18:0) + H2O → Sn-Glycero-3-phosphoethanolamine + H+ + Octadecanoate (n-C18:0) | cytosol | 3.1.1.5 | WP_013267761.1 | -
2-acyl-glycerophospho-ethanolamine acyltransferase (n-C18:0) | 2-Acyl-sn-glycero-3-phosphoethanolamine (n-C18:0) + ATP + Octadecanoate (n-C18:0) → AMP + Phosphatidylethanolamine (dioctadecanoyl, n-C18:0) + Diphosphate | cytosol | 2.3.1.40 | WP_013269775.1 | -
2-acyl-glycerophospho-glycerol acyltransferase (n-C18:0) | 2-Acyl-sn-glycero-3-phosphoglycerol (n-C18:0) + ATP + Octadecanoate (n-C18:0) → AMP + Phosphatidylglycerol (dioctadecanoyl, n-C18:0) + Diphosphate | cytosol | - | WP_013269775.1 | -
Lysophospholipase L2 (2-acylglycerophosphoglycerol, n-C12:0) | 2-Acyl-sn-glycero-3-phosphoglycerol (n-C12:0) + H2O → Dodecanoate (n-C12:0) + Glycerophosphoglycerol + H+ | cytosol | - | - | -
2-acyl-glycerophospho-ethanolamine acyltransferase (n-C12:0) | 2-Acyl-sn-glycero-3-phosphoethanolamine (n-C12:0) + ATP + Dodecanoate (n-C12:0) → AMP + Phosphatidylethanolamine (didodecanoyl, n-C12:0) + Diphosphate | cytosol | - | WP_013269775.1 | -
2-acyl-glycerophospho-glycerol acyltransferase (n-C12:0) | 2-Acyl-sn-glycero-3-phosphoglycerol (n-C12:0) + ATP + Dodecanoate (n-C12:0) → AMP + Phosphatidylglycerol (didodecanoyl, n-C12:0) + Diphosphate | cytosol | - | WP_013269775.1 | -
Glycerophosphodiester phosphodiesterase (Glycerophosphoglycerol) | Glycerophosphoglycerol + H2O → Glycerol + Glycerol 3-phosphate + H+ | cytosol | 3.1.4.46 | WP_013269244.1 | -
Lysophospholipase L2 (2-acylglycerophosphoglycerol, n-C14:0) | 2-Acyl-sn-glycero-3-phosphoglycerol (n-C14:0) + H2O → Glycerophosphoglycerol + H+ + Tetradecanoate (n-C14:0) | cytosol | - | - | -
2-acyl-glycerophospho-ethanolamine acyltransferase (n-C14:0) | 2-Acyl-sn-glycero-3-phosphoethanolamine (n-C14:0) + ATP + Tetradecanoate (n-C14:0) → AMP + Phosphatidylethanolamine (ditetradecanoyl, n-C14:0) + Diphosphate | cytosol | - | WP_013269775.1 | -
2-acyl-glycerophospho-glycerol acyltransferase (n-C14:0) | 2-Acyl-sn-glycero-3-phosphoglycerol (n-C14:0) + ATP + Tetradecanoate (n-C14:0) → AMP + Phosphatidylglycerol (ditetradecanoyl, n-C14:0) + Diphosphate | cytosol | - | WP_013269775.1 | -
Lysophospholipase L2 (2-acylglycerophosphoglycerol, n-C14:1) | 2-Acyl-sn-glycero-3-phosphoglycerol (n-C14:1) + H2O → Glycerophosphoglycerol + H+ + Tetradecenoate (n-C14:1) | cytosol | - | - | -
Lysophospholipase L2 (2-acylglycerophosphoglycerol, n-C16:0) | 2-Acyl-sn-glycero-3-phosphoglycerol (n-C16:0) + H2O → Glycerophosphoglycerol + H+ + Hexadecanoate (n-C16:0) | cytosol | - | - | -
Lysophospholipase L2 (2-acylglycerophosphoglycerol, n-C16:1) | 2-Acyl-sn-glycero-3-phosphoglycerol (n-C16:1) + H2O → Glycerophosphoglycerol + H+ + Hexadecenoate (n-C16:1) | cytosol | - | - | -
2-acyl-glycerophospho-ethanolamine acyltransferase (n-C16:1) | 2-Acyl-sn-glycero-3-phosphoethanolamine (n-C16:1) + ATP + Hexadecenoate (n-C16:1) → AMP + Phosphatidylethanolamine (dihexadec-9enoyl, n-C16:1) + Diphosphate | cytosol | - | WP_013269775.1 | -
2-acyl-glycerophospho-glycerol acyltransferase (n-C16:1) | 2-Acyl-sn-glycero-3-phosphoglycerol (n-C16:1) + ATP + Hexadecenoate (n-C16:1) → AMP + Phosphatidylglycerol (dihexadec-9-enoyl, n-C16:1) + Diphosphate | cytosol | - | WP_013269775.1 | -
Lysophospholipase L2 (2-acylglycerophosphoglycerol, n-C18:0) | 2-Acyl-sn-glycero-3-phosphoglycerol (n-C18:0) + H2O → Glycerophosphoglycerol + H+ + Octadecanoate (n-C18:0) | cytosol | - | - | -
Lysophospholipase L2 (2-acylglycerophosphoglycerol, n-C18:1) | 2-Acyl-sn-glycero-3-phosphoglycerol (n-C18:1) + H2O → Glycerophosphoglycerol + H+ + Octadecenoate (n-C18:1) | cytosol | - | - | -
2-acyl-glycerophospho-ethanolamine acyltransferase (n-C18:1) | 2-Acyl-sn-glycero-3-phosphoethanolamine (n-C18:1) + ATP + Octadecenoate (n-C18:1) → AMP + Phosphatidylethanolamine (dioctadec-11-enoyl, n-C18:1) + Diphosphate | cytosol | - | WP_013269775.1 | -
2-acyl-glycerophospho-glycerol acyltransferase (n-C18:1) | 2-Acyl-sn-glycero-3-phosphoglycerol (n-C18:1) + ATP + Octadecenoate (n-C18:1) → AMP + Phosphatidylglycerol (dioctadec-11-enoyl, n-C18:1) + Diphosphate | cytosol | - | WP_013269775.1 | -
Phosphatidylglycerol phosphate phosphatase (periplasm, n-C14:0) | H2O + Phosphatidylglycerophosphate (didodecanoyl, n-C12:0) → Phosphatidylglycerol (didodecanoyl, n-C12:0) + Phosphate | periplasm | 3.1.3.27 | - | -
Phospholipase A1 (phosphatidylglycerol, n-C12:0) (periplasm) | H2O + Phosphatidylglycerol (didodecanoyl, n-C12:0) → 2-Acyl-sn-glycero-3-phosphoglycerol (n-C12:0) + Dodecanoate (n-C12:0) + H+ | periplasm | - | - | -
Phosphatidylglycerol phosphate phosphatase (periplasm, n-C14:0) | H2O + Phosphatidylglycerophosphate (ditetradecanoyl, n-C14:0) → Phosphatidylglycerol (ditetradecanoyl, n-C14:0) + Phosphate | periplasm | - | - | -
Phospholipase A1 (phosphatidylglycerol, n-C14:0) (periplasm) | H2O + Phosphatidylglycerol (ditetradecanoyl, n-C14:0) → 2-Acyl-sn-glycero-3-phosphoglycerol (n-C14:0) + H+ + Tetradecanoate (n-C14:0) | periplasm | - | - | -
Phosphatidylglycerol phosphate phosphatase (periplasm, n-C14:1) | H2O + Phosphatidylglycerophosphate (ditetradec-7-enoyl, n-C14:1) → Phosphatidylglycerol (ditetradec-7-enoyl, n-C14:1) + Phosphate | periplasm | - | - | -
Phospholipase A1 (phosphatidylglycerol, n-C14:1) (periplasm) | H2O + Phosphatidylglycerol (ditetradec-7-enoyl, n-C14:1) → 2-Acyl-sn-glycero-3-phosphoglycerol (n-C14:1) + H+ + Tetradecenoate (n-C14:1) | periplasm | - | - | -
Phosphatidylglycerol phosphate phosphatase (periplasm, n-C16:0) | H2O + Phosphatidylglycerophosphate (dihexadecanoyl, n-C16:0) → Phosphatidylglycerol (dihexadecanoyl, n-C16:0) + Phosphate | periplasm | 3.1.3.27 | - | -
Phospholipase A1 (phosphatidylglycerol, n-C16:0) (periplasm) | H2O + Phosphatidylglycerol (dihexadecanoyl, n-C16:0) → 2-Acyl-sn-glycero-3-phosphoglycerol (n-C16:0) + H+ + Hexadecanoate (n-C16:0) | periplasm | - | - | -
Phosphatidylglycerol phosphate phosphatase (periplasm, n-C16:1) | H2O + Phosphatidylglycerophosphate (dihexadec-9-enoyl, n-C16:1) → Phosphatidylglycerol (dihexadec-9-enoyl, n-C16:1) + Phosphate | periplasm | 3.1.3.27 | - | -
Phospholipase A1 (phosphatidylglycerol, n-C16:1) (periplasm) | H2O + Phosphatidylglycerol (dihexadec-9-enoyl, n-C16:1) → 2-Acyl-sn-glycero-3-phosphoglycerol (n-C16:1) + H+ + Hexadecenoate (n-C16:1) | periplasm | - | - | -
Phosphatidylglycerol phosphate phosphatase (periplasm, n-C18:0) | H2O + Phosphatidylglycerophosphate (dioctadecanoyl, n-C18:0) → Phosphatidylglycerol (dioctadecanoyl, n-C18:0) + Phosphate | periplasm | 3.1.3.27 | - | -
Phospholipase A1 (phosphatidylglycerol, n-C18:0) (periplasm) | H2O + Phosphatidylglycerol (dioctadecanoyl, n-C18:0) → 2-Acyl-sn-glycero-3-phosphoglycerol (n-C18:0) + H+ + Octadecanoate (n-C18:0) | periplasm | - | - | -
Phosphatidylglycerol phosphate phosphatase (periplasm, n-C18:1) | H2O + Phosphatidylglycerophosphate (dioctadec-11-enoyl, n-C18:1) → Phosphatidylglycerol (dioctadec-11-enoyl, n-C18:1) + Phosphate | periplasm | 3.1.3.27 | - | -
Phospholipase A1 (phosphatidylglycerol, n-C18:1) (periplasm) | H2O + Phosphatidylglycerol (dioctadec-11-enoyl, n-C18:1) → 2-Acyl-sn-glycero-3-phosphoglycerol (n-C18:1) + H+ + Octadecenoate (n-C18:1) | periplasm | - | - | -
Phospholipase A1 (phosphatidate, n-C14:1) (periplasm) | H2O + 1,2-ditetradec-7-enoyl-sn-glycerol 3-phosphate → 2-tetradec-7-enoyl-sn-glycerol 3-phosphate + Tetradecenoate (n-C14:1) | periplasm | 3.1.1.32 | - | -
Phospholipase A1 (phosphatidylethanolamine, n-C12:0) (periplasm) | H2O + Phosphatidylethanolamine (didodecanoyl, n-C12:0) → 2-Acyl-sn-glycero-3-phosphoethanolamine (n-C12:0) + Dodecanoate (n-C12:0) + H+ | periplasm | - | - | -
Phospholipase A1 (phosphatidylethanolamine, n-C14:0) (periplasm) | H2O + Phosphatidylethanolamine (ditetradecanoyl, n-C14:0) → 2-Acyl-sn-glycero-3-phosphoethanolamine (n-C14:0) + H+ + Tetradecanoate (n-C14:0) | periplasm | - | - | -
Phospholipase A1 (phosphatidylethanolamine, n-C14:1) (periplasm) | H2O + Phosphatidylethanolamine (ditetradec-7-enoyl, n-C14:1) → 2-Acyl-sn-glycero-3-phosphoethanolamine (n-C14:1) + H+ + Tetradecenoate (n-C14:1) | periplasm | - | - | -
Phospholipase A1 (phosphatidylethanolamine, n-C16:0) (periplasm) | H2O + Phosphatidylethanolamine (dihexadecanoyl, n-C16:0) → 2-Acyl-sn-glycero-3-phosphoethanolamine (n-C16:0) + H+ + Hexadecanoate (n-C16:0) | periplasm | 3.1.1.32 | - | -
Phospholipase A1 (phosphatidylethanolamine, n-C16:1) (periplasm) | H2O + Phosphatidylethanolamine (dihexadec-9enoyl, n-C16:1) → 2-Acyl-sn-glycero-3-phosphoethanolamine (n-C16:1) + H+ + Hexadecenoate (n-C16:1) | periplasm | - | - | -
Phospholipase A1 (phosphatidylethanolamine, n-C18:0) (periplasm) | H2O + Phosphatidylethanolamine (dioctadecanoyl, n-C18:0) → 2-Acyl-sn-glycero-3-phosphoethanolamine (n-C18:0) + H+ + Octadecanoate (n-C18:0) | periplasm | 3.1.1.32 | - | -
Phospholipase A1 (phosphatidylethanolamine, n-C18:1) (periplasm) | H2O + Phosphatidylethanolamine (dioctadec-11-enoyl, n-C18:1) → 2-Acyl-sn-glycero-3-phosphoethanolamine (n-C18:1) + H+ + Octadecenoate (n-C18:1) | periplasm | - | - | -
Phospholipase A2 (phosphatidate, n-C12:0) (periplasm) | H2O + 1,2-didodecanoyl-sn-glycerol 3-phosphate → 1-dodecanoyl-sn-glycerol 3-phosphate + Dodecanoate (n-C12:0) + H+ | periplasm | 3.1.1.4 | - | -
Lysophospholipase L1 (2-acylglycerophosphotidate, n-C12:0) (periplasm) | 1-dodecanoyl-sn-glycerol 3-phosphate + H2O → Dodecanoate (n-C12:0) + Glycerol 3-phosphate + H+ | periplasm | 3.1.1.5 | WP_013268954.1 | -
Phospholipase A2 (phosphatidate, n-C14:0) (periplasm) | H2O + 1,2-ditetradecanoyl-sn-glycerol 3-phosphate → 1-tetradecanoyl-sn-glycerol 3-phosphate + H+ + Tetradecanoate (n-C14:0) | periplasm | 3.1.1.4 | - | -
Lysophospholipase L1 (2-acylglycerophosphotidate, n-C14:0) (periplasm) | 1-tetradecanoyl-sn-glycerol 3-phosphate + H2O → Glycerol 3-phosphate + H+ + Tetradecanoate (n-C14:0) | periplasm | 3.1.1.5 | WP_013268954.1 | -
Phospholipase A2 (phosphatidate, n-C16:0) (periplasm) | H2O + 1,2-dihexadecanoyl-sn-glycerol 3-phosphate → 1-hexadecanoyl-sn-glycerol 3-phosphate + H+ + Hexadecanoate (n-C16:0) | periplasm | 3.1.1.4 | - | -
Lysophospholipase L1 (2-acylglycerophosphotidate, n-C16:0) (periplasm) | 1-hexadecanoyl-sn-glycerol 3-phosphate + H2O → Glycerol 3-phosphate + H+ + Hexadecanoate (n-C16:0) | periplasm | 3.1.1.5 | WP_013268954.1 | -
Phospholipase A2 (phosphatidate, n-C16:1) (periplasm) | H2O + 1,2-dihexadec-9-enoyl-sn-glycerol 3-phosphate → 1-hexadec-9-enoyl-sn-glycerol 3-phosphate + H+ + Hexadecenoate (n-C16:1) | periplasm | - | - | -
Lysophospholipase L1 (2-acylglycerophosphotidate, n-C16:1) (periplasm) | 1-hexadec-9-enoyl-sn-glycerol 3-phosphate + H2O → Glycerol 3-phosphate + H+ + Hexadecenoate (n-C16:1) | periplasm | - | WP_013268954.1 | -
Phospholipase A2 (phosphatidate, n-C18:0) (periplasm) | H2O + 1,2-dioctadecanoyl-sn-glycerol 3-phosphate → 1-octadecanoyl-sn-glycerol 3-phosphate + H+ + Octadecanoate (n-C18:0) | periplasm | 3.1.1.4 | - | -
Lysophospholipase L1 (2-acylglycerophosphotidate, n-C18:0) (periplasm) | 1-octadecanoyl-sn-glycerol 3-phosphate + H2O → Glycerol 3-phosphate + H+ + Octadecanoate (n-C18:0) | periplasm | 3.1.1.5 | WP_013268954.1 | -
Phospholipase A2 (phosphatidate, n-C18:1) (periplasm) | H2O + 1,2-dioctadec-11-enoyl-sn-glycerol 3-phosphate → 1-octadec-11-enoyl-sn-glycerol 3-phosphate + H+ + Octadecenoate (n-C18:1) | periplasm | - | - | -
Lysophospholipase L1 (2-acylglycerophosphotidate, n-C18:1) (periplasm) | 1-octadec-11-enoyl-sn-glycerol 3-phosphate + H2O → Glycerol 3-phosphate + H+ + Octadecenoate (n-C18:1) | periplasm | - | WP_013268954.1 | -

Genes: WP_013269775.1, WP_013269308.1, WP_083777610.1, WP_013269243.1, WP_013269904.1, WP_013269891.1, WP_013267829.1, WP_013269772.1, WP_013268835.1, WP_013269244.1, WP_013268954.1, WP_013267761.1, WP_013268501.1